Path2Models BMID000000141368: Sulfur metabolism
Organism: Pelodictyon phaeoclathratiforme (strain DSM 5477 / BU-1)
9 reactions and 18 genes.
The model assigns no subsystems; reactions are grouped by the KEGG pathway of their KEGG reaction, so a group may be only a fragment of its pathway. Arrows are two-way because the pipeline did not curate directions.

reaction | equation | compartment | EC | gene rule | PMID
O3-acetyl-L-serine:hydrogen-sulfide 2-amino-2-carboxyethyltransferase | acetate + L-cysteine zwitterion <=> O-acetyl-L-serine zwitterion + hydrogen sulfide | intracellular | 2.5.1.47, 2.5.1.49, 2.5.1.65, 4.2.99.8 | Ppha_0921 or Ppha_2000 or MetaCyc_GHBF_940_MONOMER or MetaCyc_GHBF_2039_MONOMER or MetaCyc_GHBF_2599_MONOMER | -
acetyl-CoA:L-serine O-acetyltransferase | CoA + O-acetyl-L-serine zwitterion <=> acetyl-CoA(4-) + L-serine | intracellular | 2.3.1.30 | Ppha_0941 or Ppha_1005 or Ppha_1012 or MetaCyc_GHBF_1024_MONOMER or MetaCyc_GHBF_960_MONOMER | -
O4-succinyl-L-homoserine:hydrogen sulfide S-(3-amino-3-carboxypropyl)transferase | O-succinyl-L-homoserinate(1-) + hydrogen sulfide <=> homocysteine zwitterion + succinate(2-) | intracellular | 2.5.1.-, 2.5.1.48, 4.2.99.9 | Ppha_2001 or Ppha_2110 | -
ATP:adenylylsulfate 3'-phosphotransferase | H(+) + 3'-phosphoadenosine-5'-phosphosulfate + ADP <=> adenosine 5'-phosphosulfate + ATP | intracellular | 2.7.1.25 | MetaCyc_GHBF_41_MONOMER | -
ATP:sulfate adenylyltransferase | H(+) + ATP + sulfate <=> diphosphate(3-) + adenosine 5'-phosphosulfate | intracellular | 2.7.7.4 | Ppha_0041 or MetaCyc_GHBF_41_MONOMER | -
AMP,sulfite:acceptor oxidoreductase (adenosine-5'-phosphosulfate-forming) | H(+) + AMP + HSO(3)(-) + FAD <=> adenosine 5'-phosphosulfate + FADH2 | intracellular | 1.8.99.2 | Ppha_0039 or Ppha_0040 | -
ADP:sulfate adenylyltransferase | H(+) + sulfate + ADP <=> adenosine 5'-phosphosulfate + phosphate | intracellular | 2.7.7.5 | Ppha_0041 | -
Adenylylsulfate sulfohydrolase | H2O + adenosine 5'-phosphosulfate <=> 2 H(+) + AMP + sulfate | intracellular | 3.6.2.1 | Ppha_0041 | -
Trithionate: (acceptor) oxidoreductase | (O(3)S.S.SO(3))(2-) + H2O + 2 H2O + an oxidized electron acceptor <=> AH2 + 3 HSO(3)(-) | intracellular | 1.8.99.3 | MetaCyc_GHBF_2365_MONOMER or MetaCyc_GHBF_2366_MONOMER | -

Genes: Ppha_0041, MetaCyc_GHBF_41_MONOMER, Ppha_2001, Ppha_2110, Ppha_0921, Ppha_2000, MetaCyc_GHBF_940_MONOMER, MetaCyc_GHBF_2039_MONOMER, MetaCyc_GHBF_2599_MONOMER, Ppha_0941, Ppha_1005, Ppha_1012, MetaCyc_GHBF_1024_MONOMER, MetaCyc_GHBF_960_MONOMER, Ppha_0039, Ppha_0040, MetaCyc_GHBF_2365_MONOMER, MetaCyc_GHBF_2366_MONOMER